A KEGG organism pathway
Organism: Lactobacillus delbrueckii subsp. bulgaricus ATCC BAA-365 (Prokaryotes > Bacteria > Bacilli > Lactobacillus)
The steps and any description are KEGG's general ones. This genome's genes are matched to them by orthology.

## Reactions
- 1-Acyl-sn-glycerol 3-phosphate => Phosphatidate. Phosphatidate + CoA <=> 1-Acyl-sn-glycerol 3-phosphate + Acyl-CoA (R02241, EC 2.3.1.51). Catalysed by 1-acyl-sn-glycerol-3-phosphate acyltransferase: LBUL_1256.
- Glycerol => sn-Glycerol 3-phosphate. ATP + Glycerol <=> ADP + sn-Glycerol 3-phosphate (R00847, EC 2.7.1.30). Catalysed by glycerol kinase: LBUL_1941.
- Acyl phosphate + sn-Glycerol 3-phosphate => 1-Acyl-sn-glycerol 3-phosphate. Acyl phosphate + sn-Glycerol 3-phosphate <=> 1-Acyl-sn-glycerol 3-phosphate + Orthophosphate (R12241, EC 2.3.1.275). Catalysed by acyl phosphate:glycerol-3-phosphate acyltransferase: LBUL_0205, LBUL_0899.
- 1,2-Diacyl-sn-glycerol => Phosphatidate. ATP + 1,2-Diacyl-sn-glycerol <=> ADP + Phosphatidate (R02240, EC 2.7.1.107). Catalysed by diacylglycerol kinase (ATP): LBUL_0419.
- Diglucosyldiacylglycerol => Glycerophosphoglycoglycerolipid. Phosphatidylglycerol + Diglucosyldiacylglycerol <=> 1,2-Diacyl-sn-glycerol + Glycerophosphoglycoglycerolipid (R05081, EC 2.7.8.20). Catalysed by lipoteichoic acid synthase: LBUL_0623, LBUL_1707.
- 1,2-Diacyl-sn-glycerol => 1,2-Diacyl-3-alpha-D-glucosyl-sn-glycerol. UDP-glucose + 1,2-Diacyl-sn-glycerol <=> UDP + 1,2-Diacyl-3-alpha-D-glucosyl-sn-glycerol (R10850, EC 2.4.1.337). Catalysed by 1,2-diacylglycerol 3-alpha-glucosyltransferase: LBUL_1710.
- alpha-Kojibiosyldiacylglycerol => Glycerophosphoglycoglycerolipid. Phosphatidylglycerol + alpha-Kojibiosyldiacylglycerol <=> 1,2-Diacyl-sn-glycerol + Glycerophosphoglycoglycerolipid (R10849, EC 2.7.8.20). Catalysed by lipoteichoic acid synthase: LBUL_0623, LBUL_1707.
- D-Glycerate => 2-Phospho-D-glycerate. D-Glycerate + ATP <=> 2-Phospho-D-glycerate + ADP (R08572, EC 2.7.1.165). Catalysed by glycerate 2-kinase: LBUL_0949.
- Acyl-[acyl-carrier protein] => Acyl phosphate. Acyl-[acyl-carrier protein] + Orthophosphate <=> Acyl phosphate + Acyl-carrier protein (R12240, EC 2.3.1.274). Catalysed by phosphate acyltransferase: LBUL_1295.

The pathway described above: Glycerolipid metabolism - Lactobacillus delbrueckii subsp. bulgaricus ATCC BAA-365
KEGG pathway lbu00561
Class: Metabolism > Lipid metabolism
